Gut microbiome atlas model msp_0584: D-Alanine metabolism
Organism: Eggerthella sp. CAG:298 (metagenomic species pangenome msp_0584)
3 reactions.
The model file names no subsystems; reactions are grouped by the subsystem or pathway that their identifiers have in BiGG, VMH, KEGG or MetaCyc, so a group may be only a fragment of its pathway.

- L-Alanine <-> D-Alanine in the cytosol. L-Alanine racemase (EC 5.1.1.1), no gene assigned.
- ATP + 2 D-Alanine -> ADP + Phosphate + H+ + Ala-Ala in the cytosol. D-AlanineD-Alanine ligase (ADP-forming) (EC 6.3.2.4), no gene assigned.
- ATP + D-Alanine + (Ribitol phosphate)n <-> PPi + AMP + O-D-Alanyl-poly(ribitol phosphate) in the cytosol. D-Alanine:poly(ribitol phosphate) ligase (AMP-forming) (EC 6.1.1.13), no gene assigned.